Organism: Saccharomyces cerevisiae
Category: Metabolic

## Summary
The biosynthesis of cardiolipin (CL) begins in the endoplasmic reticulum. Glycerone phosphate interacts with an NADPH resulting in the release of NADP and glycerol 3-phosphate. Glycerol 3-phosphate reacts with glycerol-3-phosphate O-acyltransferase resulting in the release of 1-acyl-sn-glycerol 3-phosphate (lysophosphatidic acid or LysoPA). The resulting compound reacts with an acyl-CoA via lysophosphatidate acyltransferase, resulting in the release of a phosphatidic acid (PA or 1,2-diacyl-sn-glycerol 3-phosphate). Phosphatidic acid is transported to the mitochondrial outer membrane. Once in, it gets transported into the mitochondrial inner membrane. The phosphatidic acid reacts with cytidine triphosphate through a phosphatidate cytidyltransferase resulting in the release of a CDP-diacylglycerol (CDP-DG). The resulting compound reacts with a glycerol 3-phosphate through a CDP-diacylglycerol-glycerol-3-phosphate 3-phosphatidyltransferase resulting in the release of cytidine monophosphate and phosphatidylglycerophosphate (PGP). PGP reacts with phosphatidylglycerophosphatase GEP4 resulting in the release of phosphatidylglycerol (PG). PG reacts with a CDP-DG through a cardiolipin synthase resulting in the release of CL and cytidine monophosphate. Cardiolipin remodelling begins with the removal of an acyl chain to form 1-monolysocardiolipin (1-MLCL) via the lipase Cld1p. This is followed by the enzyme Taz1p transferring an acyl chain from a phospholipid (e.g. phosphatidylcholine) to reform cardiolipin.

## Steps
1. Hydrogen Ion + Glycerone phosphate + NADPH => NADP + Glycerol 3-phosphate
2. (2E)-Hexadecenoyl-CoA + Glycerol 3-phosphate => Coenzyme A + 1-palmitoylglycerol 3-phosphate; catalyst: Glycerol-3-phosphate O-acyltransferase (GPT2, SCT1)
3. Palmityl-CoA + 1-palmitoylglycerol 3-phosphate => Coenzyme A + PA(12:0/18:0); catalyst: oleoyl-CoA: lysophosphatidate acyltransferase (LOA1, ALE1, TGL4, SLC1, TGL5)
4. Transport: PA(12:0/18:0) [Endoplasmic Reticulum] => PA(12:0/18:0) [Mitochondrial Outer Membrane]; transporter: ERMES COMPLEX (MMM1, MDM12, MDM10, MDM34)
5. Transport: PA(12:0/18:0) [Mitochondrial Outer Membrane] => PA(12:0/18:0) [Inner Membrane]; transporter: Ups1/Mdm35p heterodimer (UPS1, MDM35)
6. PA(12:0/18:0) + Cytidine triphosphate + Hydrogen Ion => CDP-DG(12:0/18:0) + Pyrophosphate; catalyst: Phosphatidate cytidylyltransferase (CDS1, TAM41); EC 2.7.7.41
7. CDP-DG(12:0/18:0) + Glycerol 3-phosphate => Cytidine monophosphate + Hydrogen Ion + PGP(12:0/18:0); catalyst: CDP-diacylglycerol--glycerol-3-phosphate 3-phosphatidyltransferase (PGS1); EC 2.7.8.5
8. Water + PGP(12:0/18:0) => PG(12:0/18:0) + Phosphate; catalyst: Phosphatidylglycerophosphatase GEP4, mitochondrial (GEP4); EC 3.1.3.27
9. PG(12:0/18:0) + CDP-DG(18:1(11Z)/22:0) => Cytidine monophosphate + CL(12:0/18:0/18:1(11Z)/22:0) + Hydrogen Ion; catalyst: Cardiolipin synthase (CMP-forming) (CRD1); EC 2.7.8.41
10. CL(12:0/18:0/18:1(11Z)/22:0) => CL(12:0/18:0/18:1(11Z)/22:0) (the change is not specified)
11. CL(12:0/18:0/18:1(11Z)/22:0) => 1-MLCL(0:0/16:0/16:0/16:0); catalyst: lipase Cldp1 (CENPK1137D_3078)
12. 1-MLCL(0:0/16:0/16:0/16:0) => 2-MLCL(16:0/16:0/16:0/0:0)
13. 2-MLCL(16:0/16:0/16:0/0:0) => 2-MLCL(16:0/16:0/16:0/0:0) (the change is not specified)
14. 2-MLCL(16:0/16:0/16:0/0:0) => CL(12:0/18:0/18:1(11Z)/22:0); catalyst: transacylase Taz1p (CENPK1137D_1833)

## Proteins
Glycerol-3-phosphate O-acyltransferase 2 (GPT2, P36148); Glycerol-3-phosphate O-acyltransferase 1 (SCT1, P32784); acyl-CoA:lyso-phospholipid acyltransferase (ALE1, Q08548); Probable 1-acyl-sn-glycerol-3-phosphate acyltransferase (SLC1, P33333); Lipase 4 (TGL4, P36165); Lysophosphatidic acid:oleoyl-CoA acyltransferase 1 (LOA1, Q06508); Lipase 5 (TGL5, Q12043); CDP-diacylglycerol--glycerol-3-phosphate 3-phosphatidyltransferase (PGS1, P25578); Phosphatidate cytidylyltransferase, mitochondrial (TAM41, P53230); Phosphatidylglycerophosphatase GEP4, mitochondrial (GEP4, P38812); Protein UPS1, mitochondrial (UPS1, Q05776); Mitochondrial distribution and morphology protein 34 (MDM34, P53083); Phosphatidate cytidylyltransferase (CDS1, P38221); Mitochondrial distribution and morphology protein 35 (MDM35, O60200); Maintenance of mitochondrial morphology protein 1 (MMM1, P41800); Mitochondrial distribution and morphology protein 10 (MDM10, P18409); Mitochondrial distribution and morphology protein 12 (MDM12, Q92328); Cardiolipin synthase (CMP-forming) (CRD1, Q07560); lipase Cldp1 (CENPK1137D_3078, N1P9W4); transacylase Taz1p (CENPK1137D_1833, N1NWI7)

## Metabolites
(2E)-Hexadecenoyl-CoA; 1-MLCL(0:0/16:0/16:0/16:0); 1-palmitoylglycerol 3-phosphate; 2-MLCL(16:0/16:0/16:0/0:0); CDP-DG(12:0/18:0); CDP-DG(18:1(11Z)/22:0); CL(12:0/18:0/18:1(11Z)/22:0); Coenzyme A; Cytidine monophosphate; Cytidine triphosphate; Glycerol 3-phosphate; Glycerone phosphate; Hydrogen Ion; NADP; NADPH; PA(12:0/18:0); PG(12:0/18:0); PGP(12:0/18:0); Palmityl-CoA; Phosphate; Pyrophosphate; Water

Pathway: Cardiolipin Biosynthesis CL(12:0/18:0/18:1(11Z)/22:0) (SMP0007064, PW007922)